Aminobenzoate degradation in Actinomyces dentalis DSM 19115
Subsystem of 1120941.3 (emmamglass/ProbioticsAndWomensHealth), a genome-scale metabolic model of Actinomyces dentalis DSM 19115. It holds 5 reactions and 7 genes.
The model file names no subsystems; reactions are grouped by the subsystem or pathway that their identifiers have in BiGG, VMH, KEGG or MetaCyc, so a group may be only a fragment of its pathway.
Gene identifiers with a prefix, such as lagg:B0E33_10030, appear to be sequence matches in KEGG and can belong to other species.

reaction | equation | compartment | EC | gene rule | PMID
Acylamide aminohydrolase | Benzamide + H2O → Benzoate + NH3 | cytosol | 3.5.1.4 | lagg:B0E33_10030 or vei:Veis_0353 or acq:AM609_11145 | -
nitrosobenzene:NADP+ oxidoreductase | Nitrobenzol + NADPH + H+ ⇌ Nitrosobenzene + H2O + NADP | cytosol | 1.7.1.- | ag:AAK26512 | -
hydroxylaminobenzene:NADP+ oxidoreductase | NADPH + H+ + Nitrosobenzene ⇌ N-Hydroxyarylamine + NADP | cytosol | 1.7.1.- | ag:AAK26512 | -
vanillin:NAD oxidoreductase | Vanillin + H2O + NAD ⇌ Vanillate + NADH + 2 H+ | cytosol | 1.2.1.67 | phr:C6569_00880 or pstg:E8M01_18255 | -
Benzoyl phosphate phosphohydrolase | Benzoyl phosphate + H2O → Phosphate + H+ + Benzoate | cytosol | 3.6.1.7 | acq:AM609_02790 | -

Genes: lagg:B0E33_10030, vei:Veis_0353, acq:AM609_11145, ag:AAK26512, phr:C6569_00880, pstg:E8M01_18255, acq:AM609_02790